One subsystem of AGORA2 Shigella flexneri 2a str 301, a genome-scale metabolic model of Shigella flexneri 2a str 301, version 2.01: 7 reactions and 11 genes.

1. N-acetylglutamate synthase, EC 2.3.1.1
   Acetyl-CoA + L-glutamate -> N-acetyl-L-glutamate(2-) + CoA + H+  (cytosol)
   Genes: 198214.7.3367_1.peg

2. Acetylornithine deacetylase, reversible, EC 3.5.1.14, 3.5.1.16
   N(2)-acetyl-L-ornithine + H2O <-> Acetate + Ornithine  (cytosol)
   Genes: 198214.7.1533_14.peg or 198214.7.1743_10.peg or 198214.7.1744_10.peg or 198214.7.3201_14.peg or 198214.7.3202.peg or 198214.7.3988.peg

3. ornithine carbamoyltransferase, EC 2.1.3.3
   Carbamoyl phosphate + Ornithine <-> L-citrulline + H+ + phosphate  (cytosol)
   Genes: 198214.7.4995_21.peg

4. Ornithine Decarboxylase, EC 4.1.1.17
   H+ + Ornithine -> CO2 + Putrescine  (cytosol)
   Genes: speC

5. Spermidine Synthase, EC 2.5.1.16
   S-Adenosylmethioninamine + Putrescine -> 5-Methylthioadenosine + H+ + Spermidine  (cytosol)
   Genes: speE

6. N-acetyl-g-glutamyl-phosphate reductase, EC 1.2.1.38
   2-acetamido-5-oxopentanoate + NADP+ + phosphate <-> N-acetyl-L-gamma-glutamyl phosphate(3-) + H+ + NADPH  (cytosol)
   Genes: 198214.7.4758.peg

7. L-Glutamate 5-Semialdehyde Dehydratase (Spontaneous)
   L-Glutamate 5-semialdehyde -> 1-Pyrroline-5-carboxylate + H2O + H+  (cytosol)

Genes: 198214.7.3367_1.peg, 198214.7.1533_14.peg, 198214.7.1743_10.peg, 198214.7.1744_10.peg, 198214.7.3201_14.peg, 198214.7.3202.peg, 198214.7.3988.peg, 198214.7.4758.peg, 198214.7.4995_21.peg, speC, speE

Subsystem: Urea cycle